Reactions with no subsystem in Acinetobacter baumannii (strain AYE) (part 1 of 5)
Subsystem of Path2Models BMID000000141405, a genome-scale metabolic model of Acinetobacter baumannii (strain AYE). It holds 703 reactions and 560 genes.

1. Cystathionine L-homocysteine-lyase (deaminating), EC 4.4.1.8
   H2O + cystathionine <=> homocysteine zwitterion + NH4(+) + pyruvate  (intracellular)
   Genes: ABAYE0405
   KEGG R01285

2. MNXR2930_i, EC 2.1.1.10
   H(+) + 2 L-methionine zwitterion <=> S-methyl-L-methionine zwitterion + homocysteine zwitterion  (intracellular)
   Genes: MetaCyc_GJXF_2766_MONOMER

3. MNXR37222_i, EC 2.5.1.61
   4 H(+) + H2O + 4 porphobilinogen(1-) <=> 4 H(+) + 4 NH4(+) + hydroxymethylbilane  (intracellular)
   Genes: MetaCyc_GJXF_3391_MONOMER

4. MNXR32575_i, EC 4.2.1.75
   H2O + uroporphyrinogen III(8-) <=> hydroxymethylbilane  (intracellular)
   Genes: MetaCyc_GJXF_3390_MONOMER

5. L-glutamate:ferredoxin oxidoreductase (deaminating), EC 1.4.7.1
   3 H(+) + NH4(+) + 2 reduced ferredoxin + 2-oxoglutarate <=> 2 oxidized ferredoxin + H2O + L-glutamate  (intracellular)
   Genes: MetaCyc_GJXF_1488_MONOMER
   KEGG R10086

6. plastocyanin:ferredoxin oxidoreductase (light-dependent), EC 1.97.1.12
   reduced ferredoxin + an oxidized plastocyanin <=> oxidized ferredoxin + hnu + a reduced plastocyanin  (intracellular)
   Genes: MetaCyc_GJXF_1659_MONOMER
   KEGG R09542

7. MNXR26753_i, EC 1.10.3.9
   2 plastoquinol-9 + dioxygen <=> 2 plastoquinone-9 + 2 H2O + 4 hnu  (intracellular)

8. MNXR62581_i, EC 1.6.5.2
   H(+) + plastoquinone-9 + NADPH <=> plastoquinol-9 + NADP(+)  (intracellular)
   Genes: MetaCyc_GJXF_717_MONOMER

9. Plastoquinol:oxidized-plastocyanin oxidoreductase, EC 1.10.9.1, 1.10.99.1
   2 H(+) + plastoquinol-9 + 2 an oxidized plastocyanin <=> 4 H(+) + plastoquinone-9 + 2 a reduced plastocyanin  (intracellular)
   KEGG R08409

10. MNXR64040_i, EC 1.1.1.100
   H(+) + a cis,cis-delta7,19-3-oxo-C38:2-[acp] + NADPH <=> a cis,cis-delta7,19-3-hydroxyC38:2-[acp] + NADP(+)  (intracellular)
   Genes: MetaCyc_GJXF_1658_MONOMER or MetaCyc_GJXF_2722_MONOMER or MetaCyc_GJXF_2888_MONOMER or MetaCyc_GJXF_3697_MONOMER

11. MNXR23861_i, EC 1.1.1.100
   H(+) + NADPH + an acetoacetyl-[acp] <=> NADP(+) + a (R)-3-hydroxybutanoyl-[acp]  (intracellular)
   Genes: MetaCyc_GJXF_1658_MONOMER or MetaCyc_GJXF_2722_MONOMER or MetaCyc_GJXF_2888_MONOMER or MetaCyc_GJXF_3697_MONOMER

12. MNXR20006_i, EC 4.2.1.59
   H2O + a crotonyl-[acp] <=> a (R)-3-hydroxybutanoyl-[acp]  (intracellular)

13. MNXR64039_i, EC 1.1.1.100
   H(+) + a cis-delta13-3-oxo-C32:1-[acp] + NADPH <=> a cis-delta13-3-hydroxyC32:1-[acp] + NADP(+)  (intracellular)
   Genes: MetaCyc_GJXF_1658_MONOMER or MetaCyc_GJXF_2722_MONOMER or MetaCyc_GJXF_2888_MONOMER or MetaCyc_GJXF_3697_MONOMER

14. MNXR62742_i, EC 1.1.1.100
   H(+) + NADPH + a 3-oxo-docosapentaenoyl [acp] <=> NADP(+) + 3R-hydroxy-docosapentaenoyl [acp]  (intracellular)
   Genes: MetaCyc_GJXF_1658_MONOMER or MetaCyc_GJXF_2722_MONOMER or MetaCyc_GJXF_2888_MONOMER or MetaCyc_GJXF_3697_MONOMER

15. MNXR64037_i, EC 1.1.1.100
   H(+) + a cis,cis-delta9,21-3-oxo-C40:2-[acp] + NADPH <=> a cis,cis-delta9,21-3-hydroxyC40:2-[acp] + NADP(+)  (intracellular)
   Genes: MetaCyc_GJXF_1658_MONOMER or MetaCyc_GJXF_2722_MONOMER or MetaCyc_GJXF_2888_MONOMER or MetaCyc_GJXF_3697_MONOMER

16. NADPH:quinone oxidoreductase, EC 1.6.5.10, 1.6.5.2
   H(+) + a quinone + NADPH <=> a quinol + NADP(+)  (intracellular)
   Genes: MetaCyc_GJXF_2336_MONOMER or MetaCyc_GJXF_717_MONOMER
   KEGG R07359

17. MNXR37177_i, EC 1.1.5.4
   a quinone + (S)-malate <=> a quinol + oxaloacetate  (intracellular)
   Genes: MetaCyc_GJXF_2764_MONOMER

18. quinate:quinone 3-oxidoreductase, EC 1.1.5.8
   a quinone + (-)-quinate <=> a quinol + (-)-3-dehydroquinate  (intracellular)
   Genes: MetaCyc_GJXF_1638_MONOMER
   KEGG R09322

19. MNXR64180_i, EC 1.1.5.8
   a quinone + shikimate <=> a quinol + 3-Dehydroshikimate  (intracellular)
   Genes: MetaCyc_GJXF_1638_MONOMER

20. citrate oxaloacetate-lyase (forming acetate from the pro-S carboxymethyl group of citrate), EC 4.1.3.6
   citrate <=> acetate + oxaloacetate  (intracellular)
   Genes: ABAYE0773
   KEGG R00362

21. O3-acetyl-L-serine:thiosulfate 2-amino-2-carboxyethyltransferase (reducing, L-cysteine-forming), EC 2.5.1.47, 2.5.1.49, 4.2.99.8
   H(+) + thioredoxin + trioxidosulfanidosulfate(1-) + O-acetyl-L-serine zwitterion <=> thioredoxin disulfide + acetate + L-cysteine zwitterion + HSO(3)(-)  (intracellular)
   Genes: ABAYE3184 or ABAYE3696 or ABAYE0264
   KEGG R04859

22. malonate carboxy-lyase (biotin-independent/biotin-dependent), EC 4.1.1.88, 4.1.1.89
   H(+) + malonate(2-) <=> CO(2) + acetate  (intracellular)
   Genes: MetaCyc_GJXF_2152_MONOMER or MetaCyc_GJXF_2153_MONOMER or MetaCyc_GJXF_2154_MONOMER or MetaCyc_GJXF_2156_MONOMER
   KEGG R09483

23. MNXR61847_i, EC 2.8.3.8
   acetate + a 2,3,4-saturated fatty acyl CoA <=> acetyl-CoA(4-) + fatty acid anion  (intracellular)
   Genes: MetaCyc_GJXF_1853_MONOMER or MetaCyc_GJXF_1854_MONOMER

24. MNXR63220_i, EC 1.2.1.3
   H2O + fatty aldehyde + NAD(+) <=> H(+) + NADH(2-) + fatty acid anion  (intracellular)
   Genes: MetaCyc_GJXF_1011_MONOMER or MetaCyc_GJXF_1425_MONOMER or MetaCyc_GJXF_2249_MONOMER or MetaCyc_GJXF_2288_MONOMER or MetaCyc_GJXF_2733_MONOMER

25. aldehyde:NADP+ oxidoreductase, EC 1.2.1.4, 1.2.1.5
   H2O + aldehyde + NADP(+) <=> 2 H(+) + NADPH + fatty acid anion  (intracellular)
   Genes: MetaCyc_GJXF_1679_MONOMER or MetaCyc_GJXF_1728_MONOMER or MetaCyc_GJXF_2291_MONOMER
   KEGG R00634

26. Acyl-CoA hydrolase, EC 3.1.2.18, 3.1.2.19, 3.1.2.20
   H2O + acyl-CoA <=> H(+) + CoA + fatty acid anion  (intracellular)
   Genes: MetaCyc_GJXF_394_MONOMER or MetaCyc_GJXF_3344_MONOMER
   KEGG R00383

27. Carboxylic-ester hydrolase, EC 3.1.1.1
   H(+) + fatty acid anion + a primary alcohol <=> carboxylic ester + H2O  (intracellular)
   Genes: MetaCyc_GJXF_2901_MONOMER or MetaCyc_GJXF_3723_MONOMER or MetaCyc_GJXF_3782_MONOMER
   KEGG R00630

28. 1,2-Diacyl-sn-glycerol acylhydrolase, EC 3.1.1.-, 3.1.1.3
   H2O + 1,2-diacyl-sn-glycerol <=> H(+) + 2-acylglycerol + fatty acid anion  (intracellular)
   KEGG R02688

29. MNXR63184_i
   2-acylglycerol <=> a monoacylglycerol  (intracellular)

30. Monocarboxylic acid amide amidohydrolase, EC 3.5.1.4
   H2O + monocarboxylic acid amide <=> H(+) + NH4(+) + fatty acid anion  (intracellular)
   Genes: MetaCyc_GJXF_1652_MONOMER or MetaCyc_GJXF_1741_MONOMER or MetaCyc_GJXF_2333_MONOMER
   KEGG R03909

31. D-amino-acid:(acceptor) oxidoreductase (deaminating), EC 1.4.99.1
   H2O + a D-amino acid + an oxidized electron acceptor <=> H(+) + NH4(+) + AH2 + a 2-oxocarboxylate  (intracellular)
   Genes: MetaCyc_GJXF_1525_MONOMER or MetaCyc_GJXF_2801_MONOMER or MetaCyc_GJXF_3638_MONOMER
   KEGG R07166

32. succinate:acceptor oxidoreductase, EC 1.3.99.1
   AH2 + fumarate(2-) <=> succinate(2-) + an oxidized electron acceptor  (intracellular)
   Genes: ABAYE0774 or ABAYE0775 or ABAYE0776 or ABAYE0777 or MetaCyc_GJXF_777_MONOMER or MetaCyc_GJXF_778_MONOMER or MetaCyc_GJXF_779_MONOMER or MetaCyc_GJXF_780_MONOMER
   KEGG R00412

33. NADH:acceptor oxidoreductase, EC 1.6.99.3, 1.6.99.5
   H(+) + NADH(2-) + an oxidized electron acceptor <=> AH2 + NAD(+)  (intracellular)
   Genes: MetaCyc_GJXF_2946_MONOMER or MetaCyc_GJXF_972_MONOMER
   KEGG R00281

34. MNXR63618_i
   H(+) + ascorbate + AH2 <=> L-sorbosone 1,4-lactone + an oxidized electron acceptor  (intracellular)
   Genes: MetaCyc_GJXF_1329_MONOMER or MetaCyc_GJXF_1696_MONOMER

35. MNXR63617_i
   L-xylo-hexos-2-ulose <=> L-sorbosone 1,4-lactone  (intracellular)

36. AMP,sulfite:acceptor oxidoreductase (adenosine-5'-phosphosulfate-forming), EC 1.8.99.2
   2 H(+) + AMP + HSO(3)(-) + an oxidized electron acceptor <=> AH2 + adenosine 5'-phosphosulfate  (intracellular)
   Genes: MetaCyc_GJXF_714_MONOMER
   KEGG R00860

37. MNXR63676_i
   AH2 + benzoylsuccinyl-CoA <=> 2-carboxymethyl-3-hydroxyphenylpropionyl-CoA + an oxidized electron acceptor  (intracellular)
   Genes: MetaCyc_GJXF_2224_MONOMER

38. MNXR62089_i, EC 1.1.99.-
   octan-1-ol + an oxidized electron acceptor <=> AH2 + octanal  (intracellular)
   Genes: MetaCyc_GJXF_2763_MONOMER

39. MNXR62678_i, EC 1.3.99.-
   3-oxo-23,24-bisnorchol-4-en-22-oyl-CoA + an oxidized electron acceptor <=> 3-oxo-23,24-bisnorchol-4,17(20)-dien-22-oyl-CoA + AH2  (intracellular)

40. MNXR22339_i, EC 4.2.1.-
   3-oxo-23,24-bisnorchol-4,17(20)-dien-22-oyl-CoA + H2O <=> 3-oxo-23,24-bisnorchol-4-en-17-ol-22-oyl-CoA  (intracellular)

41. MNXR62679_i, EC 2.3.1.-
   androstenedione + propanoyl-CoA <=> 3-oxo-23,24-bisnorchol-4-en-17-ol-22-oyl-CoA  (intracellular)

42. MNXR62673_i, EC 1.3.99.-
   3-oxochol-4-en-24-oyl-CoA + an oxidized electron acceptor <=> 3-oxochol-4,22-dien-24-oyl-CoA + AH2  (intracellular)

43. MNXR22323_i, EC 4.2.1.-
   3-oxochol-4,22-dien-24-oyl-CoA + H2O <=> 22-hydroxy-3-oxochol-4-en-24-oyl-CoA  (intracellular)

44. MNXR22324_i, EC 1.1.1.35
   H(+) + NADH(2-) + 3,22-dioxochol-4-en-24-oyl-CoA <=> NAD(+) + 22-hydroxy-3-oxochol-4-en-24-oyl-CoA  (intracellular)
   Genes: MetaCyc_GJXF_1379_MONOMER or MetaCyc_GJXF_2370_MONOMER or MetaCyc_GJXF_3349_MONOMER

45. 2-Propyn-1-al:NAD+ oxidoreductase, EC 1.2.1.3
   H2O + prop-2-ynal + NAD(+) <=> 2 H(+) + NADH(2-) + propynoate  (intracellular)
   Genes: ABAYE1460 or ABAYE2333
   KEGG R02940

46. pyruvate:NAD+ 2-oxidoreductase (CoA-acetylating), EC 1.2.1.-, 1.2.1.51, 1.2.4.1, 1.8.1.4, 2.3.1.12
   CoA + pyruvate + NAD(+) <=> NADH(2-) + CO(2) + acetyl-CoA(4-)  (intracellular)
   Genes: ABAYE0157 or ABAYE0158 or ABAYE0505 or ABAYE0782 or ABAYE1945 or ABAYE1946 or ABAYE1947 or ABAYE1948 or MetaCyc_GJXF_156_MONOMER
   KEGG R00209

47. Acetyl-CoA:carbon-dioxide ligase (ADP-forming), EC 6.4.1.2
   acetyl-CoA(4-) + Carboxybiotin-carboxyl-carrier protein <=> malonyl-CoA(5-) + Holo-[carboxylase]  (intracellular)
   Genes: ABAYE0614 or ABAYE1537 or ABAYE1538 or ABAYE3153 or ABAYE2438
   KEGG R04386

48. biotin-carboxyl-carrier-protein:carbon-dioxide ligase (ADP-forming), EC 6.3.4.14
   ATP + bicarbonate + Holo-[carboxylase] <=> Carboxybiotin-carboxyl-carrier protein + ADP + phosphate  (intracellular)
   Genes: ABAYE1537 or ABAYE2438 or ABAYE0614 or ABAYE1538 or ABAYE3153
   KEGG R04385

49. MNXR1597_i, EC 2.3.1.57, 2.6.1.29
   H(+) + CoA + N(1)-acetylsperminium(3+) <=> acetyl-CoA(4-) + spermine(4+)  (intracellular)
   Genes: MetaCyc_GJXF_91_MONOMER

50. MNXR63875_i, EC 6.4.1.2
   a biotinylated [BCCP dimer] + malonyl-CoA <=> a carboxylated-biotinylated [BCCP dimer] + acetyl-CoA(4-)  (intracellular)
   Genes: MetaCyc_GJXF_619_MONOMER or MetaCyc_GJXF_3047_MONOMER

51. MNXR20175_i, EC 6.3.4.14
   H(+) + a carboxylated-biotinylated [BCCP dimer] + ADP + phosphate <=> ATP + bicarbonate + a biotinylated [BCCP dimer]  (intracellular)
   Genes: MetaCyc_GJXF_2209_MONOMER or MetaCyc_GJXF_1494_MONOMER or MetaCyc_GJXF_2349_MONOMER

52. R07641, EC 6.3.4.16, 6.3.5.5
   2 H(+) + carbamoyl phosphate(2-) + 2 ADP + phosphate <=> NH4(+) + 2 ATP + bicarbonate  (intracellular)
   Genes: MetaCyc_GJXF_799_MONOMER or MetaCyc_GJXF_800_MONOMER
   KEGG R07641

53. MNXR61460_i, EC 1.2.1.27
   H(+) + NADH(2-) + bicarbonate + propanoyl-CoA <=> CoA + H2O + 2-methyl-3-oxopropanoate + NAD(+)  (intracellular)
   Genes: MetaCyc_GJXF_1273_MONOMER or MetaCyc_GJXF_3632_MONOMER

54. 2-Oxoglutarate dehydrogenase complex, EC 1.2.1.52, 1.2.4.2, 1.8.1.4, 2.3.1.61
   CoA + 2-oxoglutarate + NAD(+) <=> NADH(2-) + CO(2) + succinyl-CoA(5-)  (intracellular)
   Genes: ABAYE0505 or ABAYE0780 or ABAYE0781 or ABAYE0782 or ABAYE1945
   KEGG R08549

55. 2-oxoglutarate:[dihydrolipoyllysine-residue succinyltransferase]-lipoyllysine 2-oxidoreductase (decarboxylating, acceptor-succinylating), EC 1.2.4.2
   2 H(+) + 2-oxoglutarate + Enzyme N6-(lipoyl)lysine <=> CO(2) + [Dihydrolipoyllysine-residue succinyltransferase] S-succinyldihydrolipoyllysine  (intracellular)
   Genes: ABAYE0505 or ABAYE0780 or ABAYE0781 or ABAYE0782 or ABAYE1945
   KEGG R01700

56. RXN-13158.c, EC 1.1.1.85
   NAD(+) + (2R,3S)-3-isopropylmalate(2-) <=> NADH(2-) + CO(2) + 4-methyl-2-oxopentanoate  (intracellular)
   Genes: ABAYE3357 or MetaCyc_GJXF_3238_MONOMER
   KEGG R10052

57. MNXR22907_i, EC 4.1.1.1
   H(+) + 4-methyl-2-oxopentanoate <=> CO(2) + 3-methylbutanal  (intracellular)
   Genes: MetaCyc_GJXF_1013_MONOMER

58. 3-Methylbutanol:NAD(P) oxidoreductase, EC 1.1.1.1, 1.1.1.265
   H(+) + NADH(2-) + 3-methylbutanal <=> isoamylol + NAD(+)  (intracellular)
   Genes: MetaCyc_GJXF_767_MONOMER or MetaCyc_GJXF_1428_MONOMER or MetaCyc_GJXF_1482_MONOMER or MetaCyc_GJXF_1806_MONOMER or MetaCyc_GJXF_3783_MONOMER
   KEGG R05685

59. MNXR62429_i, EC 1.1.1.35
   H(+) + NADH(2-) + acetoacetyl-CoA <=> (S)-3-hydroxybutanoyl-CoA(4-) + NAD(+)  (intracellular)
   Genes: MetaCyc_GJXF_1379_MONOMER or MetaCyc_GJXF_2370_MONOMER or MetaCyc_GJXF_3349_MONOMER

60. MNXR61626_i, EC 1.1.1.157
   H(+) + NADPH + acetoacetyl-CoA <=> (S)-3-hydroxybutanoyl-CoA(4-) + NADP(+)  (intracellular)
   Genes: MetaCyc_GJXF_2280_MONOMER

61. MNXR21508_i, EC 1.3.1.10
   H(+) + an enoylglutaryl-[acp] methyl ester + NADPH <=> a glutaryl-[acp] methyl ester + NADP(+)  (intracellular)
   Genes: MetaCyc_GJXF_3137_MONOMER

62. MNXR37413_i, EC 2.3.1.41
   a 3-oxo-pimelyl-[acp] methyl ester + CO(2) + holo-[acyl-carrier protein] <=> a glutaryl-[acp] methyl ester + a malonyl-[acp]  (intracellular)
   Genes: MetaCyc_GJXF_2466_MONOMER or MetaCyc_GJXF_2842_MONOMER

63. MNXR64034_i, EC 2.3.1.41
   a cis-delta11-C30:1-[acp] + a malonyl-[acp] <=> a cis-delta13-3-oxo-C32:1-[acp] + CO(2) + holo-[acyl-carrier protein]  (intracellular)
   Genes: MetaCyc_GJXF_2466_MONOMER or MetaCyc_GJXF_2842_MONOMER

64. MNXR38095_i, EC 2.3.1.129
   UDP-N-acetyl-alpha-D-glucosamine(2-) + an (3R)-3-hydroxymyristoyl-[acp] <=> UDP-3-O-[(3R)-3-hydroxytetradecanoyl]-N-acetyl-alpha-D-glucosamine + holo-[acyl-carrier protein]  (intracellular)
   Genes: MetaCyc_GJXF_1544_MONOMER

65. MNXR47463_i, EC 2.3.1.41
   CO(2) + an acetoacetyl-[acp] + holo-[acyl-carrier protein] <=> acetyl-[acyl-carrier protein] + a malonyl-[acp]  (intracellular)
   Genes: MetaCyc_GJXF_2466_MONOMER or MetaCyc_GJXF_2842_MONOMER

66. MNXR64033_i, EC 2.3.1.41
   a cis-delta7-C26:1-[acp] + a malonyl-[acp] <=> a cis-delta9-3-oxo-C28:1-[acp] + CO(2) + holo-[acyl-carrier protein]  (intracellular)
   Genes: MetaCyc_GJXF_2466_MONOMER or MetaCyc_GJXF_2842_MONOMER

67. MNXR64035_i, EC 1.1.1.100
   H(+) + a cis-delta9-3-oxo-C28:1-[acp] + NADPH <=> a cis-delta9-3-hydroxyC28:1-[acp] + NADP(+)  (intracellular)
   Genes: MetaCyc_GJXF_1658_MONOMER or MetaCyc_GJXF_2722_MONOMER or MetaCyc_GJXF_2888_MONOMER or MetaCyc_GJXF_3697_MONOMER

68. MNXR24132_i, EC 1.3.1.10
   H(+) + a trans-Δ3-cis-Δ5-dodecenoyl-[acp] + NADPH <=> a cis-Δ5-dodecenoyl-[acp] + NADP(+)  (intracellular)
   Genes: MetaCyc_GJXF_3137_MONOMER

69. MNXR37315_i, EC 2.3.1.41
   a 3-oxo-cis-Δ7-tetradecenoyl-[acp] + CO(2) + holo-[acyl-carrier protein] <=> a cis-Δ5-dodecenoyl-[acp] + a malonyl-[acp]  (intracellular)
   Genes: MetaCyc_GJXF_2466_MONOMER or MetaCyc_GJXF_2842_MONOMER

70. MNXR37931_i
   a cis-Δ3-decenoyl-[acp] + a malonyl-[acp] <=> a 3-oxo-cis-Δ5-dodecenoyl-[acp] + CO(2) + holo-[acyl-carrier protein]  (intracellular)
   Genes: MetaCyc_GJXF_2842_MONOMER

71. MNXR24130_i, EC 1.1.1.100
   H(+) + a 3-oxo-cis-Δ5-dodecenoyl-[acp] + NADPH <=> a 3R-hydroxy cis Δ5-dodecenoyl-[acp] + NADP(+)  (intracellular)
   Genes: MetaCyc_GJXF_1658_MONOMER or MetaCyc_GJXF_2722_MONOMER or MetaCyc_GJXF_2888_MONOMER or MetaCyc_GJXF_3697_MONOMER

72. MNXR24131_i, EC 4.2.1.59
   a trans-Δ3-cis-Δ5-dodecenoyl-[acp] + H2O <=> a 3R-hydroxy cis Δ5-dodecenoyl-[acp]  (intracellular)

73. MNXR3146_i, EC 1.1.1.86
   H(+) + (S)-2-hydroxy-2-ethyl-3-oxobutanoate + NADPH <=> (2R,3R)-2,3-dihydroxy-3-methylpentanoate + NADP(+)  (intracellular)
   Genes: MetaCyc_GJXF_3127_MONOMER

74. MNXR62733_i, EC 1.1.1.100
   H(+) + NADPH + 3-oxo-eicosatrienoyl-CoA <=> NADP(+) + 3-hydroxy-eicosatrienoyl-CoA  (intracellular)
   Genes: MetaCyc_GJXF_1658_MONOMER or MetaCyc_GJXF_2722_MONOMER or MetaCyc_GJXF_2888_MONOMER or MetaCyc_GJXF_3697_MONOMER

75. MNXR21512_i, EC 1.3.1.10
   H(+) + an enoylpimelyl-[acp] methyl ester + NADPH <=> a pimelyl-[acp] methyl ester + NADP(+)  (intracellular)
   Genes: MetaCyc_GJXF_3137_MONOMER

76. MNXR21513_i, EC 3.1.1.85
   H(+) + a pimelyl-[acp] + methanol <=> a pimelyl-[acp] methyl ester + H2O  (intracellular)
   Genes: MetaCyc_GJXF_2901_MONOMER

77. MNXR63293_i, EC 1.2.1.-
   H2O + 3-ammoniopropanal + NADP(+) <=> 2 H(+) + beta-alanine zwitterion + NADPH  (intracellular)
   Genes: MetaCyc_GJXF_1011_MONOMER or MetaCyc_GJXF_1425_MONOMER or MetaCyc_GJXF_2249_MONOMER or MetaCyc_GJXF_2288_MONOMER or MetaCyc_GJXF_2733_MONOMER

78. MNXR62721_i, EC 1.1.1.-
   H(+) + NADPH + (8Z,11Z,14Z)-3-oxoicosa-8,11,14-trienoyl-CoA <=> NADP(+) + 3-hydroxy-dihomo γ-linolenoyl-CoA  (intracellular)
   Genes: MetaCyc_GJXF_1658_MONOMER or MetaCyc_GJXF_2722_MONOMER or MetaCyc_GJXF_2888_MONOMER or MetaCyc_GJXF_3697_MONOMER

79. MNXR64031_i, EC 1.1.1.100
   H(+) + a cis,cis-delta13,25-3-oxo-C44:2-[acp] + NADPH <=> a cis,cis-delta13,25-3-hydroxyC44:2-[acp] + NADP(+)  (intracellular)
   Genes: MetaCyc_GJXF_1658_MONOMER or MetaCyc_GJXF_2722_MONOMER or MetaCyc_GJXF_2888_MONOMER or MetaCyc_GJXF_3697_MONOMER

80. MNXR21510_i, EC 1.1.1.100
   H(+) + a 3-oxo-pimelyl-[acp] methyl ester + NADPH <=> a 3R-hydroxypimelyl-[acp] methyl ester + NADP(+)  (intracellular)
   Genes: MetaCyc_GJXF_1658_MONOMER or MetaCyc_GJXF_2722_MONOMER or MetaCyc_GJXF_2888_MONOMER or MetaCyc_GJXF_3697_MONOMER

81. MNXR21511_i, EC 4.2.1.59
   a 3R-hydroxypimelyl-[acp] methyl ester <=> an enoylpimelyl-[acp] methyl ester + H2O  (intracellular)
   Genes: MetaCyc_GJXF_1543_MONOMER

82. MNXR20331_i, EC 1.3.1.10
   H(+) + a trans-2-enoyl-[acyl-carrier protein] + NADPH <=> NADP(+) + a 2,3,4-saturated fatty acyl-[acp]  (intracellular)
   Genes: MetaCyc_GJXF_3137_MONOMER

83. MNXR20330_i, EC 1.3.1.9
   H(+) + NADH(2-) + a trans-2-enoyl-[acyl-carrier protein] <=> a 2,3,4-saturated fatty acyl-[acp] + NAD(+)  (intracellular)
   Genes: MetaCyc_GJXF_3137_MONOMER

84. MNXR36837_i, EC 2.3.1.41
   CO(2) + a 3-oxoacyl-[acp] + holo-[acyl-carrier protein] <=> a 2,3,4-saturated fatty acyl-[acp] + a malonyl-[acp]  (intracellular)
   Genes: MetaCyc_GJXF_2466_MONOMER or MetaCyc_GJXF_2842_MONOMER

85. MNXR62388_i, EC 2.3.1.180
   a 3-oxo-glutaryl-[acp] methyl ester + CoA + CO(2) <=> a malonyl-[acp] + malonyl-CoA methyl ester  (intracellular)
   Genes: MetaCyc_GJXF_2466_MONOMER

86. MNXR61508_i, EC 2.3.1.41
   CO(2) + a 3-oxoacyl-[acp] + holo-[acyl-carrier protein] <=> a malonyl-[acp] + acyl-[acyl-carrier protein]  (intracellular)
   Genes: MetaCyc_GJXF_2466_MONOMER or MetaCyc_GJXF_2842_MONOMER

87. MNXR64020_i, EC 2.3.1.41
   a cis-delta11-3-oxo-C30:1-[acp] + CO(2) + holo-[acyl-carrier protein] <=> a cis-delta9-C28:1-[acp] + a malonyl-[acp]  (intracellular)
   Genes: MetaCyc_GJXF_2466_MONOMER or MetaCyc_GJXF_2842_MONOMER

88. MNXR64018_i, EC 2.3.1.41
   a cis-delta19-C38:1-[acp] + a malonyl-[acp] <=> a cis-delta21-3-oxo-C40:1-[acp] + CO(2) + holo-[acyl-carrier protein]  (intracellular)
   Genes: MetaCyc_GJXF_2466_MONOMER or MetaCyc_GJXF_2842_MONOMER

89. MNXR64043_i, EC 1.1.1.100
   H(+) + a cis-delta21-3-oxo-C40:1-[acp] + NADPH <=> a cis-delta21-3-hydroxyC40:1-[acp] + NADP(+)  (intracellular)
   Genes: MetaCyc_GJXF_1658_MONOMER or MetaCyc_GJXF_2722_MONOMER or MetaCyc_GJXF_2888_MONOMER or MetaCyc_GJXF_3697_MONOMER

90. MNXR64025_i, EC 1.1.1.100
   H(+) + a cis,cis-delta17,35-3-oxo-C54:2-[acp] + NADPH <=> a cis,cis-delta17,35-3-hydroxyC54:2-[acp] + NADP(+)  (intracellular)
   Genes: MetaCyc_GJXF_1658_MONOMER or MetaCyc_GJXF_2722_MONOMER or MetaCyc_GJXF_2888_MONOMER or MetaCyc_GJXF_3697_MONOMER

91. MNXR21506_i, EC 1.1.1.100
   H(+) + a 3-oxo-glutaryl-[acp] methyl ester + NADPH <=> a 3R-hydroxyglutaryl-[acp] methyl ester + NADP(+)  (intracellular)
   Genes: MetaCyc_GJXF_1658_MONOMER or MetaCyc_GJXF_2722_MONOMER or MetaCyc_GJXF_2888_MONOMER or MetaCyc_GJXF_3697_MONOMER

92. MNXR21507_i, EC 4.2.1.59
   a 3R-hydroxyglutaryl-[acp] methyl ester <=> an enoylglutaryl-[acp] methyl ester + H2O  (intracellular)
   Genes: MetaCyc_GJXF_1543_MONOMER

93. MNXR64024_i, EC 1.1.1.100
   H(+) + a cis,cis-delta5,23-3-oxo-C42:2-[acp] + NADPH <=> a cis,cis-delta5,23-3-hydroxyC42:2-[acp] + NADP(+)  (intracellular)
   Genes: MetaCyc_GJXF_1658_MONOMER or MetaCyc_GJXF_2722_MONOMER or MetaCyc_GJXF_2888_MONOMER or MetaCyc_GJXF_3697_MONOMER

94. MNXR64091_i, EC 1.1.1.100
   H(+) + a cis,cis-delta19,31-3-oxo-C50:2-[acp] + NADPH <=> a cis,cis-delta19,31-3-hydroxyC50:2-[acp] + NADP(+)  (intracellular)
   Genes: MetaCyc_GJXF_1658_MONOMER or MetaCyc_GJXF_2722_MONOMER or MetaCyc_GJXF_2888_MONOMER or MetaCyc_GJXF_3697_MONOMER

95. MNXR20969_i, EC 1.1.1.100
   H(+) + a 3-oxo-cis-Δ9-hexadecenoyl-[acp] + NADPH <=> a 3R-hydroxy cis Δ9-hexadecenoyl-[acp] + NADP(+)  (intracellular)
   Genes: MetaCyc_GJXF_1658_MONOMER or MetaCyc_GJXF_2722_MONOMER or MetaCyc_GJXF_2888_MONOMER or MetaCyc_GJXF_3697_MONOMER

96. MNXR20970_i, EC 4.2.1.59
   a 3R-hydroxy cis Δ9-hexadecenoyl-[acp] <=> a trans-Δ3-cis-Δ9-hexadecenoyl-[acp] + H2O  (intracellular)
   Genes: MetaCyc_GJXF_1543_MONOMER

97. MNXR20971_i, EC 1.3.1.10
   H(+) + a trans-Δ3-cis-Δ9-hexadecenoyl-[acp] + NADPH <=> NADP(+) + a palmitoleoyl-[acp]  (intracellular)
   Genes: MetaCyc_GJXF_3137_MONOMER

98. MNXR37888_i, EC 3.1.2.14
   H2O + a palmitoleoyl-[acp] <=> H(+) + holo-[acyl-carrier protein] + palmitoleate  (intracellular)
   Genes: MetaCyc_GJXF_2704_MONOMER

99. acyl-ACP:1-acyl-sn-glycerol-3-phosphate 2-O-acyltransferase, EC 2.3.1.51
   a 1,2-diacylglycerol-3-phosphate + holo-[acyl-carrier protein] <=> 1-acyl-sn-glycerol 3-phosphate + acyl-[acyl-carrier protein]  (intracellular)
   Genes: MetaCyc_GJXF_498_MONOMER
   KEGG R09381

100. acyl-ACP:sn-glycerol-3-phosphate 1-O-acyltransferase, EC 2.3.1.15
   sn-glycerol 3-phosphate(2-) + acyl-[acyl-carrier protein] <=> 1-acyl-sn-glycerol 3-phosphate + holo-[acyl-carrier protein]  (intracellular)
   Genes: MetaCyc_GJXF_393_MONOMER
   KEGG R09380

101. MNXR64009_i, EC 2.3.1.41
   a cis-delta17-C36:1-[acp] + a malonyl-[acp] <=> a cis-delta19-3-oxo-C38:1-[acp] + CO(2) + holo-[acyl-carrier protein]  (intracellular)
   Genes: MetaCyc_GJXF_2466_MONOMER or MetaCyc_GJXF_2842_MONOMER

102. MNXR64012_i, EC 1.1.1.100
   H(+) + a cis-delta19-3-oxo-C38:1-[acp] + NADPH <=> a cis-delta19-3-hydroxyC38:1-[acp] + NADP(+)  (intracellular)
   Genes: MetaCyc_GJXF_1658_MONOMER or MetaCyc_GJXF_2722_MONOMER or MetaCyc_GJXF_2888_MONOMER or MetaCyc_GJXF_3697_MONOMER

103. MNXR64086_i, EC 1.1.1.100
   H(+) + a cis-delta17-3-oxo-C36:1-[acp] + NADPH <=> a cis-delta17-3-hydroxyC36:1-[acp] + NADP(+)  (intracellular)
   Genes: MetaCyc_GJXF_1658_MONOMER or MetaCyc_GJXF_2722_MONOMER or MetaCyc_GJXF_2888_MONOMER or MetaCyc_GJXF_3697_MONOMER

104. MNXR64021_i, EC 1.1.1.100
   H(+) + a cis-delta11-3-oxo-C30:1-[acp] + NADPH <=> a cis-delta11-3-hydroxyC30:1-[acp] + NADP(+)  (intracellular)
   Genes: MetaCyc_GJXF_1658_MONOMER or MetaCyc_GJXF_2722_MONOMER or MetaCyc_GJXF_2888_MONOMER or MetaCyc_GJXF_3697_MONOMER

105. MNXR20965_i, EC 1.1.1.100
   H(+) + a 3-oxo-cis-Δ7-tetradecenoyl-[acp] + NADPH <=> a 3R-hydroxy cis Δ7-tetradecenoyl-[acp] + NADP(+)  (intracellular)
   Genes: MetaCyc_GJXF_1658_MONOMER or MetaCyc_GJXF_2722_MONOMER or MetaCyc_GJXF_2888_MONOMER or MetaCyc_GJXF_3697_MONOMER

106. MNXR20966_i, EC 4.2.1.59
   a 3R-hydroxy cis Δ7-tetradecenoyl-[acp] <=> a trans-Δ3-cis-Δ7-tetradecenoyl-[acp] + H2O  (intracellular)
   Genes: MetaCyc_GJXF_1543_MONOMER

107. MNXR20967_i, EC 1.3.1.10
   H(+) + a trans-Δ3-cis-Δ7-tetradecenoyl-[acp] + NADPH <=> a cis-Δ7-tetradecenoyl-[acp] + NADP(+)  (intracellular)
   Genes: MetaCyc_GJXF_3137_MONOMER

108. MNXR37316_i, EC 2.3.1.41
   a 3-oxo-cis-Δ9-hexadecenoyl-[acp] + CO(2) + holo-[acyl-carrier protein] <=> a cis-Δ7-tetradecenoyl-[acp] + a malonyl-[acp]  (intracellular)
   Genes: MetaCyc_GJXF_2466_MONOMER or MetaCyc_GJXF_2842_MONOMER

109. MNXR62741_i
   CO(2) + holo-[acyl-carrier protein] + a 3-oxo-docosapentaenoyl [acp] <=> a malonyl-[acp] + an eicosapentaenoyl-[acp]  (intracellular)

110. RXN-12993
   a linolenoyl [acp] + a malonyl-[acp] <=> 3-oxo-eicosatrienoyl [acp]: + holo-[acyl-carrier protein] + CO(2)  (intracellular)

111. MNXR37887_i, EC 3.1.2.14
   H2O + a palmitoyl-[acp] <=> H(+) + palmitate + holo-[acyl-carrier protein]  (intracellular)

112. MNXR63775_i, EC 3.1.2.14
   H2O + a stearoyl-[acp] <=> H(+) + stearate + holo-[acyl-carrier protein]  (intracellular)

113. MNXR63989_i, EC 2.3.1.181
   an octanoyl-[acp] + lipoylprotein <=> a [lipoyl-carrier protein] N6-octanoyl-L-lysine + holo-[acyl-carrier protein]  (intracellular)
   Genes: MetaCyc_GJXF_769_MONOMER

114. MNXR63990_i, EC 2.8.1.8
   2 5'-deoxyadenosine + 2 L-methionine zwitterion + a [lipoyl-carrier protein] N6-lipoyl-L-lysine <=> 2 S-adenosyl-L-methionine + a [lipoyl-carrier protein] N6-octanoyl-L-lysine + 2 hydrogen sulfide  (intracellular)
   Genes: MetaCyc_GJXF_1126_MONOMER or MetaCyc_GJXF_1889_MONOMER

115. MNXR63877_i
   ATP + octanoate + lipoylprotein <=> diphosphate(3-) + AMP + a [lipoyl-carrier protein] N6-octanoyl-L-lysine  (intracellular)

116. MNXR63935_i, EC 2.5.1.75
   Dimethylallyl diphosphate + polynucleotide <=> diphosphate(3-) + a tRNA containing N6-dimethylallyladenosine  (intracellular)
   Genes: MetaCyc_GJXF_1414_MONOMER

117. MNXR22341_i, EC 6.2.1.3
   diphosphate(3-) + AMP + 3-[(3aS,4S,7aS)-7a-methyl-1,5-dioxo-octahydro-1H-inden-4-yl]propanoyl-CoA <=> CoA + ATP + 9,17-dioxo-1,2,3,4,10,19-hexanorandrostan-5-oate  (intracellular)
   Genes: MetaCyc_GJXF_2529_MONOMER or MetaCyc_GJXF_3540_MONOMER

118. MNXR24844_i, EC 2.7.7.72
   ATP + a tRNA precursor + 2 CTP(3-) <=> 3 diphosphate(3-) + a tRNA containing a 3' CCA end  (intracellular)
   Genes: MetaCyc_GJXF_1117_MONOMER

119. ATP:streptomycin 3''-adenylyltransferase, EC 2.7.7.47
   diphosphate(3-) + 3''-adenylylstreptomycin(2+) <=> streptomycin(3+) + ATP  (intracellular)
   Genes: MetaCyc_GJXF_3450_MONOMER or MetaCyc_GJXF_3489_MONOMER or MetaCyc_GJXF_3603_MONOMER
   KEGG R02226

120. ATP:streptomycin 3''-phosphotransferase, EC 2.7.1.87
   H(+) + streptomycin 3''-phosphate(1+) + ADP <=> streptomycin(3+) + ATP  (intracellular)
   Genes: MetaCyc_GJXF_3511_MONOMER or MetaCyc_GJXF_3512_MONOMER
   KEGG R02227

121. MNXR63196_i, EC 6.3.4.19
   2 H(+) + diphosphate(3-) + AMP + a [tRNAIle2]-2-lysidine34 <=> a [tRNAIle2]-cytidine34 + ATP + L-lysinium(1+)  (intracellular)
   Genes: MetaCyc_GJXF_3046_MONOMER

122. MNXR63860_i, EC 2.7.7.77
   H(+) + MoO2-molybdopterin cofactor + GTP <=> diphosphate(3-) + Mo(VI)-molybdopterin guanine dinucleotide  (intracellular)
   Genes: MetaCyc_GJXF_1504_MONOMER

123. MNXR62670_i, EC 6.2.1.3
   2 H(+) + 3-oxocholest-4-en-26-oate + CoA + ATP <=> diphosphate(3-) + AMP + 3-oxocholest-4-en-26-oyl-CoA  (intracellular)
   Genes: MetaCyc_GJXF_2529_MONOMER or MetaCyc_GJXF_3540_MONOMER

124. MNXR62671_i, EC 1.3.99.-
   AH2 + 3-oxocholest-4,24-dien-26-oyl-CoA <=> 3-oxocholest-4-en-26-oyl-CoA + an oxidized electron acceptor  (intracellular)

125. MNXR61909_i, EC 1.3.99.-
   crotonobetainyl-CoA + AH2 <=> gamma-butyrobetainyl-CoA + an oxidized electron acceptor  (intracellular)
   Genes: MetaCyc_GJXF_3629_MONOMER

126. MNXR63868_i, EC 2.8.3.-
   4-(trimethylammonio)butanoate + L-carnitinyl-CoA <=> (R)-carnitine + gamma-butyrobetainyl-CoA  (intracellular)
   Genes: MetaCyc_GJXF_2260_MONOMER

127. MNXR62007_i, EC 6.2.1.-
   diphosphate(3-) + AMP + L-carnitinyl-CoA <=> CoA + (R)-carnitine + ATP  (intracellular)
   Genes: MetaCyc_GJXF_2204_MONOMER

128. MNXR63289_i
   H(+) + 2-acetyllactate + an oxidized electron acceptor <=> CO(2) + butane-2,3-dione + AH2  (intracellular)

129. MNXR62255_i
   2 H(+) + ascorbate + an oxidized electron acceptor <=> AH2 + Ascorbate radical  (intracellular)

130. L-sorbose:acceptor 1-oxidoreductase, EC 1.1.99.32
   AH2 + L-xylo-hexos-2-ulose <=> L-sorbopyranose + an oxidized electron acceptor  (intracellular)
   Genes: MetaCyc_GJXF_2763_MONOMER
   KEGG R09551

131. D-Sorbitol:(acceptor) 1-oxidoreductase, EC 1.1.99.21
   AH2 + L-sorbopyranose <=> D-glucitol + an oxidized electron acceptor  (intracellular)
   Genes: MetaCyc_GJXF_1884_MONOMER
   KEGG R01697

132. donor:hydrogen-peroxide oxidoreductase, EC 1.11.1.16, 1.11.1.21, 1.11.1.7
   2 H2O + an oxidized electron acceptor <=> hydrogen peroxide + AH2  (intracellular)
   Genes: MetaCyc_GJXF_1808_MONOMER
   KEGG R03532

133. MNXR62680_i, EC 1.3.99.-
   AH2 + (2E)-3-[(3aS,4S,5R,7aS)-5-hydroxy-7a-methyl-1-oxo-octahydro-1H-inden-4-yl]prop-2-enoyl-CoA <=> 5-hydroxy-3-[(3aS,4S,5R,7aS)-7a-methyl-1,5-dioxo-octahydro-1H-inden-4-yl]propanoyl-CoA + an oxidized electron acceptor  (intracellular)
   Genes: MetaCyc_GJXF_432_MONOMER

134. MNXR22342_i, EC 1.1.1.145
   H(+) + NADPH + 3-[(3aS,4S,7aS)-7a-methyl-1,5-dioxo-octahydro-1H-inden-4-yl]propanoyl-CoA <=> 5-hydroxy-3-[(3aS,4S,5R,7aS)-7a-methyl-1,5-dioxo-octahydro-1H-inden-4-yl]propanoyl-CoA + NADP(+)  (intracellular)

135. MNXR64085_i, EC 1.1.1.100
   H(+) + a cis,cis-delta11,29-3-oxo-C48:2-[acp] + NADPH <=> a cis,cis-delta11,29-3-hydroxy C48:2-[acp] + NADP(+)  (intracellular)
   Genes: MetaCyc_GJXF_1658_MONOMER or MetaCyc_GJXF_2722_MONOMER or MetaCyc_GJXF_2888_MONOMER or MetaCyc_GJXF_3697_MONOMER

136. NADPH2:quinone oxidoreductase, EC 1.6.5.5
   a quinone + NADPH <=> NADP(+) + semiquinone  (intracellular)
   Genes: MetaCyc_GJXF_194_MONOMER or MetaCyc_GJXF_3221_MONOMER
   KEGG R02364

137. MNXR24442_i, EC 1.1.1.100
   NADPH + a 3-oxo-behenoyl-[acp] <=> NADP(+) + a (R)-3-hydroxybehenoyl-[acp]  (intracellular)
   Genes: MetaCyc_GJXF_1658_MONOMER or MetaCyc_GJXF_2722_MONOMER or MetaCyc_GJXF_2888_MONOMER or MetaCyc_GJXF_3697_MONOMER